One subsystem of KBase model GCF_000348725.1, a genome-scale metabolic model of Pseudobdellovibrio exovorus JSS: 10 reactions and 7 genes.
The model file names no subsystems; reactions are grouped by the subsystem or pathway that their identifiers have in BiGG, VMH, KEGG or MetaCyc, so a group may be only a fragment of its pathway.

1. N-Ribosylnicotinamide:orthophosphate ribosyltransferase, EC 2.4.2.1
   Phosphate + N-Ribosylnicotinamide <=> H+ + Nicotinamide + Ribose 1-phosphate  (cytosol)
   Genes: A11Q_RS12880

2. Nicotinate D-ribonucleoside:orthophosphate ribosyltransferase, EC 2.4.2.1
   Phosphate + Nicotinate D-ribonucleoside <=> H+ + Niacin + Ribose 1-phosphate  (cytosol)
   Genes: A11Q_RS12880

3. ATP:NAD+ 2'-phosphotransferase, EC 2.7.1.23
   ATP + NAD <=> NADP + ADP + H+  (cytosol)
   Genes: A11Q_RS10090

4. L-aspartate:oxygen oxidoreductase, EC 1.4.3.16
   O2 + L-Aspartate => H2O2 + H+ + Iminoaspartate  (cytosol)
   Genes: A11Q_RS09970

5. glycerone phosphate:iminosuccinate alkyltransferase (cyclizing), EC 2.5.1.72
   Glycerone-phosphate + Iminoaspartate => 2 H2O + Phosphate + Quinolinate  (cytosol)
   Genes: A11Q_RS00985

6. Nicotinate-nucleotide:pyrophosphate phosphoribosyltransferase (carboxylating), EC 2.4.2.19
   H+ + PRPP + Quinolinate => CO2 + PPi + Nicotinate ribonucleotide  (cytosol)
   Genes: A11Q_RS09190

7. ATP:nicotinamide-nucleotide adenylyltransferase, EC 2.7.7.1, 2.7.7.18
   ATP + Nicotinate ribonucleotide <=> PPi + Deamido-NAD  (cytosol)
   Genes: A11Q_RS12740

8. Deamido-NAD+:L-glutamine amido-ligase (AMP-forming), EC 6.3.5.1
   H2O + ATP + L-Glutamine + Deamido-NAD => NAD + PPi + AMP + L-Glutamate + 2 H+  (cytosol)
   Genes: A11Q_RS12700

9. deamido-NAD+:ammonia ligase (AMP-forming), EC 6.3.1.5, 6.3.5.1
   ATP + NH3 + Deamido-NAD => NAD + PPi + AMP + 2 H+  (cytosol)
   Genes: A11Q_RS12700

10. ATP:beta-D-ribosylnicotinate 5-phosphotransferase, EC 2.7.1.173, 2.7.1.22
   ATP + Nicotinate D-ribonucleoside => ADP + H+ + Nicotinate ribonucleotide  (cytosol)

Subsystem: Nicotinate and nicotinamide metabolism